S45_minglc_871_04-11-2021 (andreas-wagner-uzh/community-assembly-2022): Thiamine metabolism
Organism: an organism or community that the file does not name
3 reactions.
The model file names no subsystems; reactions are grouped by the subsystem or pathway that their identifiers have in BiGG, VMH, KEGG or MetaCyc, so a group may be only a fragment of its pathway.

1. 1-Deoxy-D-xylulose-5-phosphate pyruvate-lyase (carboxylating)
   Pyruvate + Glyceraldehyde3-phosphate => CO2 + dxyl5p  (cytosol)

2. glycine oxidase
   Glycine => 2 H+ + dhgly  (cytosol)

3. Thiamin hydrolase
   H2O + thm => H+ + 4ahmmp + 4mhetz  (cytosol)